One subsystem of 765963.4 (emmamglass/PATHGENN), a genome-scale metabolic model of Helicobacter pylori PeCan4: 3 reactions and 2 genes.
The model file names no subsystems; reactions are grouped by the subsystem or pathway that their identifiers have in BiGG, VMH, KEGG or MetaCyc, so a group may be only a fragment of its pathway.
Gene identifiers with a prefix, such as mrs:Murru_2698, appear to be sequence matches in KEGG and can belong to other species.

1. rxn07804, EC 1.-.-.-
   Trinitrotoluene + 2 NADPH + 2 H+ <=> 4-Hydroxylamino-2,6-dinitrotoluene + H2O + 2 NADP  (cytosol)
   Genes: mrs:Murru_2698 or hpq:hp2017_09382

2. rxn07807, EC 1.-.-.-
   2 NADH + 2 H+ + Trinitrotoluene <=> H2O + 2 NAD + 4-Hydroxylamino-2,6-dinitrotoluene  (cytosol)
   Genes: mrs:Murru_2698 or hpq:hp2017_09382

3. rxn07832, EC 1.-.-.-
   2 NADH + 2 H+ + Trinitrotoluene <=> 2-Hydroxylamino-4,6-dinitrotoluene + H2O + 2 NAD  (cytosol)
   Genes: mrs:Murru_2698 or hpq:hp2017_09382

Genes: mrs:Murru_2698, hpq:hp2017_09382

Subsystem: Nitrotoluene degradation